# Phospholipid Biosynthesis CL(14:0/16:1(9Z)/19:0cycw7/14:0) (SMP0592827, PW630064)

Organism: Escherichia coli (strain ATCC 8739 / DSM 1576 / Crooks)
Category: Metabolite Pathway / Metabolic
Propagated by homology from PW001043

## Description
Phospholipids are membrane components in E. coli. The major phospholipids of E. coli are phosphatidylethanolamine, phosphatidylglycerol, and cardiolipin. All phospholipids contain sn-glycerol-3-phosphate esterified with fatty acids at the sn-1 and sn-2 positions. The reaction starts from a glycerone phosphate (dihydroxyacetone phosphate) produced in glycolysis. The glycerone phosphate is transformed into an sn-glycerol 3-phosphate (glycerol 3 phosphate) by NADPH-driven glycerol-3-phosphate dehydrogenase. sn-Glycerol 3-phosphate is transformed to a 1-acyl-sn-glycerol 3-phosphate (lysophosphatidic acid). This can be achieved by an sn-glycerol-3-phosphate acyltransferase that interacts either with a long-chain acyl-CoA or with an acyl-[acp]. The 1-acyl-sn-glycerol 3-phosphate is transformed into a 1,2-diacyl-sn-glycerol 3-phosphate (phosphatidic acid) through a 1-acylglycerol-3-phosphate O-acyltransferase. This compound is then converted into a CPD-diacylglycerol through a CTP phosphatidate cytididyltransferase. CPD-diacylglycerol can be transformed either into an L-1-phosphatidylserine or an L-1-phosphatidylglycerol-phosphate through a phosphatidylserine synthase or a phosphatidylglycerophosphate synthase, respectively. The L-1-phosphatidylserine transforms into L-1-phosphatidylethanolamine through a phosphatidylserine decarboxylase. On the other hand, L-1-phosphatidylglycerol-phosphate gets transformed into an L-1-phosphatidyl-glycerol through a phosphatidylglycerophosphatase. These 2 products combine to produce a cardiolipin and an ethanolamine. The L-1 phosphatidyl-glycerol can also interact with cardiolipin synthase resulting in a glycerol and a cardiolipin.

## References
PMID 8041620, PMID 9278503, PMID 16738553, PMID 10074094, PMID 6251087, PMID 6997313, PMID 1557036, PMID 2995358, PMID 2002065, PMID 9205837, PMID 3042771, PMID 7610040, PMID 3003065, PMID 8195097, PMID 9097040, PMID 2846511, PMID 8940025